One subsystem of AGORA2 Salmonella enterica subsp enterica serovar Agona str 23 F 01, a genome-scale metabolic model of Salmonella enterica subsp enterica serovar Agona str 23 F 01, version 2.01: 28 reactions and 29 genes.

1. 4-amino-4-deoxychorismate synthase, EC 2.6.1.85
   chorismate + L-glutamine => 4-amino-4-deoxychorismate + L-glutamate  (cytosol)
   Genes: 1265639.3.1157_21.peg or 1265639.3.1677_22.peg

2. 4-aminobenzoate synthase, EC 4.1.3.38
   4-amino-4-deoxychorismate => 4-Aminobenzoate + proton + Pyruvate  (cytosol)
   Genes: 1265639.3.2749.peg

3. dihydropteroate synthase, EC 2.5.1.15
   2-Amino-4-hydroxy-6-hydroxymethyl-7,8-dihydropteridine + 4-Aminobenzoate => Dihydropteroate + Water  (cytosol)
   Genes: (SA23_RS11455 or WP_000764711.1) or WP_000445179.1

4. dihydrofolate synthase, EC 6.3.2.12
   ATP + Dihydropteroate + L-glutamate => ADP + 7,8-Dihydrofolate + proton + hydrogenphosphate  (cytosol)
   Genes: 1265639.3.2885_11_19.peg

5. dihydrofolate reductase, EC 1.5.1.3
   7,8-Dihydrofolate + Nicotinamide adenine dinucleotide phosphate <=> Folate + Nicotinamide adenine dinucleotide phosphate - reduced  (cytosol)
   Genes: SA23_RS08555 or WP_000624379.1

6. Dihydrofolate Reductase, EC 1.5.1.3
   7,8-Dihydrofolate + proton + Nicotinamide adenine dinucleotide phosphate - reduced <=> Nicotinamide adenine dinucleotide phosphate + 5,6,7,8-Tetrahydrofolate  (cytosol)
   Genes: 1265639.3.360_12.peg

7. 5-Formyltetrahydrofolate:L-glutamate N-formiminotransferase
   5-formyltetrahydrofolate(2-) + L-glutamate <=> proton + N-Formyl-L-glutamate + 5,6,7,8-Tetrahydrofolate  (cytosol)
   Genes: SA23_RS26885 or WP_001285165.1

8. TetrahydrofolateL-glutamate gamma-ligase (ADP-forming), EC 6.3.2.17
   ATP + L-glutamate + 5,6,7,8-Tetrahydrofolate => ADP + proton + hydrogenphosphate + Tetrahydrofolyl-[Glu](2)  (cytosol)
   Genes: 1265639.3.2885_11_19.peg

9. Glutamate formiminotransferase (EC 2.1.2.5) @ Glutamate formyltransferase
   5-Formiminotetrahydrofolate + L-glutamate <=> N-Formimidoyl-L-glutamate + proton + 5,6,7,8-Tetrahydrofolate  (cytosol)
   Genes: SA23_RS26885 or WP_001285165.1

10. Glycine Cleavage System, EC 2.1.2.10
   Glycine + Nicotinamide adenine dinucleotide + 5,6,7,8-Tetrahydrofolate => Carbon dioxide + 5,10-Methylenetetrahydrofolate + Nicotinamide adenine dinucleotide - reduced + Ammonium  (cytosol)
   Genes: WP_000972961.1 or (SA23_RS11920 or WP_001028589.1)

11. methylenetetrahydrofolate reductase NADPH2, EC 1.5.1.20
   5-Methyltetrahydrofolate + Nicotinamide adenine dinucleotide phosphate <=> 2 proton + 5,10-Methylenetetrahydrofolate + Nicotinamide adenine dinucleotide phosphate - reduced  (cytosol)
   Genes: WP_000007508.1 or SA23_RS13060

12. Methylenetetrahydrofolate Dehydrogenase (NADP), EC 1.5.1.5
   5,10-Methylenetetrahydrofolate + Nicotinamide adenine dinucleotide phosphate <=> 5,10-Methenyltetrahydrofolate + Nicotinamide adenine dinucleotide phosphate - reduced  (cytosol)
   Genes: SA23_RS16785 and SA23_RS16785

13. aminomethyltransferase
   5-formyltetrahydrofolate(2-) + proton <=> Water + 5,10-Methenyltetrahydrofolate  (cytosol)
   Genes: SA23_RS11920 or WP_001028589.1

14. Methenyltetrahydrofolate Cyclohydrolase, EC 3.5.4.9
   Water + 5,10-Methenyltetrahydrofolate <=> 10-Formyltetrahydrofolate + proton  (cytosol)
   Genes: SA23_RS16785 and SA23_RS16785

15. Folylpolyglutamate Synthetase (10Fthf), EC 6.3.2.17
   10-Formyltetrahydrofolate + ATP + 4 L-glutamate => 10-formyltetrahydrofolate-[Glu](5) + ADP + 3 Water + proton + hydrogenphosphate  (cytosol)
   Genes: SA23_RS19775 and SA23_RS19775

16. formyltetrahydrofolate deformylase, EC 3.5.1.10
   10-Formyltetrahydrofolate + Water => Formate + proton + 5,6,7,8-Tetrahydrofolate  (cytosol)
   Genes: SA23_RS18020 or WP_001191152.1

17. rxn03005
   N2-Formyl-N1-(5-phospho-D-ribosyl)glycinamide + 2 proton + 5,6,7,8-Tetrahydrofolate <=> N1-(5-Phospho-D-ribosyl)glycinamide + Water + 5,10-Methenyltetrahydrofolate  (cytosol)
   Genes: WP_001028589.1 or SA23_RS11920

18. dihydropteroate synthase, EC 2.5.1.15
   2-Amino-4-hydroxy-6-hydroxymethyl-7,8-dihydropteridine diphosphate + 4-Aminobenzoate => Dihydropteroate + Diphosphate  (cytosol)
   Genes: 1265639.3.1002.peg

19. Meso-diaminopimelate D-dehydrogenase, EC 1.4.1.16
   meso-2,6-Diaminoheptanedioate + Water + Nicotinamide adenine dinucleotide phosphate <=> proton + L-2-Amino-6-oxopimelate + Nicotinamide adenine dinucleotide phosphate - reduced + Ammonium  (cytosol)
   Genes: 1265639.3.203.peg

20. Dihydroneopterin triphosphate pyrophosphatase, EC 3.6.1.-
   7,8-dihydroneopterin 3-triphosphate(4-) + Water => Dihydroneopterin monophosphate + proton + Diphosphate  (cytosol)

21. Dihydroneopterin monophosphate dephosphorylase, EC 3.6.1.-
   Dihydroneopterin monophosphate + Water => Dihydroneopterin + hydrogenphosphate  (cytosol)

22. dihydroneopterin aldolase, EC 4.1.2.25
   Dihydroneopterin => 2-Amino-4-hydroxy-6-hydroxymethyl-7,8-dihydropteridine + glycolaldehyde  (cytosol)
   Genes: 1265639.3.3956_7.peg

23. 2-amino-4-hydroxy-6-hydroxymethyldihydropteridine diphosphokinase, EC 2.7.6.3
   2-Amino-4-hydroxy-6-hydroxymethyl-7,8-dihydropteridine + ATP => 2-Amino-4-hydroxy-6-hydroxymethyl-7,8-dihydropteridine diphosphate + AMP + proton  (cytosol)
   Genes: 1265639.3.477.peg

24. 5-Formethyltetrahydrofolate Cyclo-Ligase, EC 6.3.3.2
   5-formyltetrahydrofolate(2-) + ATP => ADP + 5,10-Methenyltetrahydrofolate + hydrogenphosphate  (cytosol)
   Genes: (WP_006493293.1 or SA23_RS08105) or WP_001263741.1

25. GTP 7, 8-8, 9-Dihydrolase, EC 3.5.4.16
   GTP + Water => Formamidopyrimidine nucleoside triphosphate  (cytosol)
   Genes: SA23_RS24995

26. Formamidopyrimidine Nucleoside Triphosphate 7, 8-8, 9-Dihydrolase, EC 3.5.4.16
   Formamidopyrimidine nucleoside triphosphate + Water => 2,5-Diaminopyrimidine nucleoside triphosphate + Formate + proton  (cytosol)
   Genes: SA23_RS24995

27. GTP 7, 8-8, 9-Dihydrolase, EC 3.5.4.16
   2,5-Diaminopyrimidine nucleoside triphosphate => 2,5-Diamino-6-(5-triphosphoryl-3,4-trihydroxy-2-oxopentyl)- amino-4-oxopyrimidine  (cytosol)
   Genes: SA23_RS24995

28. 2-Amino-4-Hydroxy-6- (Erythro-1, 2, 3-Trihydroxypropyl) Dihydropteridine Triphosphate 7, 8-8, 9-Dihydrolase, EC 3.5.4.16
   7,8-dihydroneopterin 3-triphosphate(4-) + Water => 2,5-Diamino-6-(5-triphosphoryl-3,4-trihydroxy-2-oxopentyl)- amino-4-oxopyrimidine  (cytosol)
   Genes: SA23_RS24995

Genes: SA23_RS26885, WP_001285165.1, 1265639.3.2749.peg, 1265639.3.1157_21.peg, 1265639.3.1677_22.peg, 1265639.3.203.peg, SA23_RS08555, WP_000624379.1, 1265639.3.360_12.peg, 1265639.3.2885_11_19.peg, 1265639.3.3956_7.peg, SA23_RS11455, WP_000764711.1, WP_000445179.1, 1265639.3.1002.peg, SA23_RS11920, WP_001028589.1, SA23_RS19775, WP_006493293.1, SA23_RS08105, WP_001263741.1, SA23_RS18020, WP_001191152.1, WP_000972961.1, 1265639.3.477.peg, WP_000007508.1, SA23_RS13060, SA23_RS16785, SA23_RS24995

Subsystem: Folate metabolism